TBhypo680_SEED_model (joshamilton/Hamilton_acI_2017): Pantothenate and CoA biosynthesis
Organism: an organism or community that the file does not name
9 reactions and 6 genes.
The model file names no subsystems; reactions are grouped by the subsystem or pathway that their identifiers have in BiGG, VMH, KEGG or MetaCyc, so a group may be only a fragment of its pathway.

reaction | equation | compartment | EC | gene rule | PMID
ATP:pantothenate 4'-phosphotransferase | ATP + PAN <-> 4-phosphopantothenate + ADP | cytosol_0 | 2.7.1.33 | TBhypo680_CDS_2437 | -
phosphopantothenate-cysteine ligase | L-Cysteine + 4-phosphopantothenate + CTP -> PPi + (R)-4'-Phosphopantothenoyl-L-cysteine + CMP | cytosol_0 | 6.3.2.5 | TBhypo680_CDS_1703 | -
N-[(R)-4'-Phosphopantothenoyl]-L-cysteine carboxy-lyase | H+ + (R)-4'-Phosphopantothenoyl-L-cysteine -> CO2 + Phosphopantetheine | cytosol_0 | 4.1.1.36 | TBhypo680_CDS_1703 and TBhypo680_CDS_1703 | -
ATP:pantetheine-4'-phosphate adenylyltransferase | ATP + Phosphopantetheine <-> Dephospho-CoA + PPi | cytosol_0 | 2.7.7.3 | TBhypo680_CDS_1556 | -
4 Phosphopantothenate L cysteine ligase | ATP + L-Cysteine + 4-phosphopantothenate -> AMP + PPi + (R)-4'-Phosphopantothenoyl-L-cysteine | cytosol_0 | 6.3.2.5 | TBhypo680_CDS_1703 | -
2,3-Dihydroxy-3-methylbutanoate:NADP+ oxidoreductase (isomerizing) | H+ + ALCTT + NADPH <-> NADP + 2,3-Dihydroxy-isovalerate | cytosol_0 | 1.1.1.86 | TBhypo680_CDS_2247 | -
2,3-Dihydroxy-3-methylbutanoate hydro-lyase | 2,3-Dihydroxy-isovalerate -> 3-Methyl-2-oxobutanoate + H2O | cytosol_0 | 4.2.1.9 | TBhypo680_CDS_2251 | -
5,10-Methylenetetrahydrofolate:3-methyl-2-oxobutanoate | 3-Methyl-2-oxobutanoate + H2O + 5-10-Methylenetetrahydrofolate <-> 2-Dehydropantoate + Tetrahydrofolate | cytosol_0 | 2.1.2.11 | TBhypo680_CDS_1719 | -
Pantoate NADP 2 oxidoreductase | NADP + Pantoate <-> H+ + 2-Dehydropantoate + NADPH | cytosol_0 | 1.1.1.169 | TBhypo680_CDS_2247 | -

Genes: TBhypo680_CDS_1703, TBhypo680_CDS_2251, TBhypo680_CDS_2437, TBhypo680_CDS_2247, TBhypo680_CDS_1719, TBhypo680_CDS_1556